AGORA2 Enterococcus faecalis TX1302: Vitamin B12 metabolism
Organism: Enterococcus faecalis TX1302
10 reactions.

1. Cobinamide adenyltransferase (CBIAT), EC 2.5.1.17
   ATP + Cobinamide + H+ <=> Adenosyl cobinamide + triphosphate(5-)  (cytosol)

2. Adenosyl cobinamide kinase (ADOCBIK), EC 2.7.1.156
   Adenosyl cobinamide + ATP => Adenosyl cobinamide phosphate + ADP + H+  (cytosol)

3. Adenosyl cobinamide phosphate guanyltransferase (ACBIPGT), EC 2.7.1.156
   Adenosyl cobinamide phosphate + GTP + H+ => Adenosine-GDP-cobinamide + Diphosphate  (cytosol)

4. Adenosylcobalamin 5-phosphate synthase (ADOCBLS), EC 3.1.3.73
   Adenosine-GDP-cobinamide + N1-(alpha-D-ribosyl)-5,6-dimethylbenzimidazole => Adenosylcobalamin + GMP + H+  (cytosol)

5. Oxygen Independent coproporphyrinogen-III oxidase (CPPPGO2), EC 1.3.99.22
   2 S-Adenosyl-L-methionine + Coproporphyrinogen III => 2 CO2 + 2 5-Deoxyadenosine + 2 L-methionine + Protoporphyrinogen IX  (cytosol)

6. protoporphyrinogen oxidase (anaerobic) (PPPGO3), EC 1.3.3.4
   3 Fumarate + Protoporphyrinogen IX => Protoporphyrin + 3 Succinate  (cytosol)

7. alpha-ribazole 5-phosphate phosphatase (RZ5PP), EC 3.1.3.-
   N1-(5-Phospho-alpha-D-ribosyl)-5,6-dimethylbenzimidazole + H2O => phosphate + N1-(alpha-D-ribosyl)-5,6-dimethylbenzimidazole  (cytosol)

8. uroporphyrinogen methyltransferase (UPP3MT), EC 2.1.1.107
   2 S-Adenosyl-L-methionine + Uroporphyrinogen III => 2 S-Adenosyl-L-homocysteine + dihydrosirohydrochlorin + H+  (cytosol)

9. sirohydrochlorin dehydrogenase (NAD) (SHCHD2), EC 1.3.1.76, 2.1.1.107
   dihydrosirohydrochlorin + NAD+ => H+ + NADH + sirohydrochlorin  (cytosol)

10. sirohydrochlorin ferrochelatase (SHCHF), EC 2.1.1.107, 1.3.1.76, 4.99.1.4
   Fe2+ + sirohydrochlorin => 3 H+ + Siroheme  (cytosol)